Path2Models BMID000000140624: Inositol phosphate metabolism
Organism: Rickettsia conorii (strain ATCC VR-613 / Malish 7)
3 reactions and 1 gene.
The model assigns no subsystems; reactions are grouped by the KEGG pathway of their KEGG reaction, so a group may be only a fragment of its pathway. Arrows are two-way because the pipeline did not curate directions.

1. 1D-myo-Inositol 3-phosphate phosphohydrolase (MNXR3546_i), EC 3.1.3.25
   H2O + 1D-myo-inositol 3-phosphate(2-) ⇌ myo-inositol + phosphate  (intracellular)
   Genes: RC_RS01650 [RC0323]
   KEGG R01187

2. 1D-myo-Inositol 4-phosphate phosphohydrolase (MNXR3547_i), EC 3.1.3.25
   H2O + 1D-myo-inositol 4-phosphate(2-) ⇌ myo-inositol + phosphate  (intracellular)
   Genes: RC_RS01650 [RC0323]
   KEGG R01186

3. 1D-myo-Inositol 1-phosphate phosphohydrolase (MNXR3542_i), EC 3.1.3.25
   H2O + 1D-myo-inositol 1-phosphate(2-) ⇌ myo-inositol + phosphate  (intracellular)
   Genes: RC_RS01650 [RC0323]
   KEGG R01185